Nitrogen metabolism in Bacteroidales bacterium H2 / [Prevotella] sp. CAG:251 (metagenomic species pangenome msp_0611)
Subsystem of Gut microbiome atlas model msp_0611, a genome-scale metabolic model of Bacteroidales bacterium H2 / [Prevotella] sp. CAG:251 (metagenomic species pangenome msp_0611). It holds 3 reactions.
The model file names no subsystems; reactions are grouped by the subsystem or pathway that their identifiers have in BiGG, VMH, KEGG or MetaCyc, so a group may be only a fragment of its pathway.

1. Ammonia:(acceptor) oxidoreductase, EC 1.7.1.10, 1.7.99.1
   NADH + 2 H+ + Hydroxylamine => H2O + NAD + NH3  (cytosol)

2. Nitrile aminohydrolase, EC 3.5.5.1, 3.5.5.2, 3.5.5.5, 3.5.5.7
   2 H2O + R-CN <=> NH3 + Carboxylic acid  (cytosol)

3. ATP:carbamate phosphotransferase, EC 2.7.2.2
   ADP + Carbamoylphosphate => ATP + H+ + Carbamate  (cytosol)